AGORA2 Blautia gnavus ERR1022310: Wood-Ljungdahl Pathway
Organism: Blautia gnavus ERR1022310
6 reactions.

1. CODH/Acetyl-CoA synthase (Wood-Ljundahl), EC 2.3.1.169
   CO2 + CoA + Reduced ferredoxin + Methylcorrinoid iron sulfur protein => Acetyl-CoA + Corrinoid Iron sulfur protein + Oxidized ferredoxin + H2O + H+  (cytosol)

2. Methyltetrahydrofolate:corrinoid/iron-sulfur protein methyltransferase (MeTr), EC 2.1.1.258
   5-Methyltetrahydrofolate + Corrinoid Iron sulfur protein <=> Methylcorrinoid iron sulfur protein + 5,6,7,8-Tetrahydrofolate  (cytosol)

3. Formate Dehydrogenase(Ferredoxin dependent)
   CO2 + Reduced ferredoxin <=> Oxidized ferredoxin + Formate + H+  (cytosol)

4. Ferredoxin NADPH linked hydrogenase
   Reduced ferredoxin + H+ + NADPH <=> Oxidized ferredoxin + 2 Hydrogen + NADP+  (cytosol)

5. Ferredoxin NADH linked hydrogenase
   Reduced ferredoxin + H+ + NADH <=> Oxidized ferredoxin + 2 Hydrogen + NAD+  (cytosol)

6. 5,10-methylenetetrahydrofolate reductase (Ferredoxin) Electron bifurcating, EC 1.5.7.1
   Oxidized ferredoxin + 3 H+ + 5,10-Methylenetetrahydrofolate + 2 NADH <=> 5-Methyltetrahydrofolate + Reduced ferredoxin + 2 NAD+  (cytosol)